iPP668 (opencobra/m_model_collection): Transport, extracellular
Organism: an organism or community that the file does not name
112 reactions.
The model file names no subsystems; reactions are grouped by the subsystem or pathway that their identifiers have in BiGG, VMH, KEGG or MetaCyc, so a group may be only a fragment of its pathway.

1. 2 Methylbutanal transport  extracellular
   2mbald [cytoplasm] <-> 2mbald [extracellular]

2. 2 methyl 1 butanol transport  extracellular
   2mbtoh [cytoplasm] <-> 2mbtoh [extracellular]

3. 2 methylpropanal transport  extracellular
   2mppal [cytoplasm] <-> 2mppal [extracellular]

4. 2 phenylethanol reversible transport
   2phetoh [extracellular] <-> 2phetoh [cytoplasm]

5. 2 Isopropylmalate transport  diffusion
   3c3hmp [cytoplasm] <-> 3c3hmp [extracellular]

6. 3 methylbutanal transport  extracellular
   3mbald [cytoplasm] <-> 3mbald [extracellular]

7. 3mop reversible trasport
   3mop [extracellular] <-> 3mop [cytoplasm]

8. 5 Aminolevulinate transport in via proton symport
   5aop [extracellular] + h [extracellular] -> h [cytoplasm] + 5aop [cytoplasm]

9. L arabinitol transport via passive diffusion
   abt [extracellular] <-> abt [cytoplasm]

10. 4 aminobutyrate reversible transport in via proton symport
   h [extracellular] + 4abut [extracellular] <-> 4abut [cytoplasm] + h [cytoplasm]

11. Acetaldehyde reversible transport
   acald [extracellular] <-> acald [cytoplasm]

12. Acetate reversible transport via proton symport
   h [extracellular] + ac [extracellular] <-> ac [cytoplasm] + h [cytoplasm]

13. Acetate transporter
   ac [extracellular] <-> ac [cytoplasm]

14. Adenine transport in via proton symport
   h [extracellular] + ade [extracellular] -> ade [cytoplasm] + h [cytoplasm]

15. L alanine reversible transport via proton symport
   ala-L [extracellular] + h [extracellular] <-> h [cytoplasm] + ala-L [cytoplasm]

16. Allantoin irreversible uniport
   alltn [extracellular] -> alltn [cytoplasm]

17. Allantoate irreversible uniport
   alltt [extracellular] -> alltt [cytoplasm]

18. S adenosyl L methionine transport in via proton symport
   amet [extracellular] + h [extracellular] -> h [cytoplasm] + amet [cytoplasm]

19. L arganine reversible transport via proton symport
   arg-L [extracellular] + h [extracellular] <-> h [cytoplasm] + arg-L [cytoplasm]

20. ATPase  cytosolic, EC 3.6.1.15, 3.6.1.3, 3.6.1.5
   h2o [cytoplasm] + atp [cytoplasm] -> pi [cytoplasm] + adp [cytoplasm] + h [extracellular]

21. Biotin uptake
   h [extracellular] + btn [extracellular] -> btn [cytoplasm] + h [cytoplasm]

22. Choline transport via proton symport
   chol [extracellular] + h [extracellular] -> h [cytoplasm] + chol [cytoplasm]

23. Citrate reversible transport via symport
   cit [extracellular] + h [extracellular] <-> h [cytoplasm] + cit [cytoplasm]

24. CO2 transporter via diffusion
   co2 [extracellular] <-> co2 [cytoplasm]

25. L carnitine reversible transport
   crn [extracellular] <-> crn [cytoplasm]

26. L cysteine reversible transport via proton symport
   cys-L [extracellular] + h [extracellular] <-> cys-L [cytoplasm] + h [cytoplasm]

27. Deoxyadenosine transport in via proton symport
   h [extracellular] + dad-2 [extracellular] -> dad-2 [cytoplasm] + h [cytoplasm]

28. Deoxycytidine transport in via proton symport
   dcyt [extracellular] + h [extracellular] -> h [cytoplasm] + dcyt [cytoplasm]

29. Deoxyguanosine transport in via proton symport
   dgsn [extracellular] + h [extracellular] -> h [cytoplasm] + dgsn [cytoplasm]

30. Deoxyinosine transport in via proton symport
   h [extracellular] + din [extracellular] -> din [cytoplasm] + h [cytoplasm]

31. DTTP reversible uniport
   dttp [extracellular] <-> dttp [cytoplasm]

32. Deoxyuridine transport in via proton symport
   h [extracellular] + duri [extracellular] -> duri [cytoplasm] + h [cytoplasm]

33. Episterol reversible transport
   epist [extracellular] <-> epist [cytoplasm]

34. Ergosterol reversible transport
   ergst [extracellular] <-> ergst [cytoplasm]

35. Ethanolamine transport via diffusion  extracellular
   etha [extracellular] <-> etha [cytoplasm]

36. Ethanol reversible transport
   etoh [extracellular] <-> etoh [cytoplasm]

37. Iron  II  transport
   fe2 [extracellular] -> fe2 [cytoplasm]

38. Fecosterol reversible transport
   fecost [extracellular] <-> fecost [cytoplasm]

39. Formate transport via diffusion
   for [extracellular] <-> for [cytoplasm]

40. D fructose transport in via proton symport
   fru [extracellular] + h [extracellular] -> h [cytoplasm] + fru [cytoplasm]

41. Glycero 3 phosphocholine transport  extracellular to cytosol
   g3pc [extracellular] <-> g3pc [cytoplasm]

42. Glycero 3 phospho 1 inositol transport  extracellular to cytosol
   g3pi [extracellular] <-> g3pi [cytoplasm]

43. D glucosamine 6 phosphate reversible uniport
   gam6p [extracellular] <-> gam6p [cytoplasm]

44. Glycoaldehydye reversible transport
   gcald [extracellular] <-> gcald [cytoplasm]

45. Glucose transport  uniport
   glc-D [extracellular] -> glc-D [cytoplasm]

46. L glutamine reversible transport via proton symport
   gln-L [extracellular] + h [extracellular] <-> h [cytoplasm] + gln-L [cytoplasm]

47. Glyoxylate transport
   glx [cytoplasm] <-> glx [extracellular]

48. Glycine reversible transport via proton symport
   gly [extracellular] + h [extracellular] <-> h [cytoplasm] + gly [cytoplasm]

49. Guanosine transport in via proton symport
   gsn [extracellular] + h [extracellular] -> h [cytoplasm] + gsn [cytoplasm]

50. Oxidized glutathione irreversible uniport
   gthox [extracellular] -> gthox [cytoplasm]

51. Glutathione transport
   gthrd [extracellular] -> gthrd [cytoplasm]

52. Guanine reversible transport via proton symport
   h [extracellular] + gua [extracellular] <-> gua [cytoplasm] + h [cytoplasm]

53. H2O transport via diffusion
   h2o [extracellular] <-> h2o [cytoplasm]

54. Hexadecanoate  n C160  transport in via uniport
   hdca [extracellular] -> hdca [cytoplasm]

55. Hexadecenoate  n C161  transport in via uniport
   hdcea [extracellular] -> hdcea [cytoplasm]

56. Hypoxanthine reversible transport via proton symport
   hxan [extracellular] + h [extracellular] <-> h [cytoplasm] + hxan [cytoplasm]

57. Isoamyl alcohol transport  extracellular
   iamoh [cytoplasm] <-> iamoh [extracellular]

58. Isobutyl alcohol transport  extracellular
   ibutoh [cytoplasm] <-> ibutoh [extracellular]

59. Tryptophol transport  extracellular
   ind3eth [cytoplasm] <-> ind3eth [extracellular]

60. Lanosterol reversible transport
   lanost [extracellular] <-> lanost [cytoplasm]

61. L lysine reversible transport via proton symport
   lys-L [extracellular] + h [extracellular] <-> h [cytoplasm] + lys-L [cytoplasm]

62. Maltose transport in via proton symport
   malt [extracellular] + h [extracellular] -> h [cytoplasm] + malt [cytoplasm]

63. D mannose transport in via proton symport
   man [extracellular] + h [extracellular] -> h [cytoplasm] + man [cytoplasm]

64. L methionine reversible transport via proton symport
   met-L [extracellular] + h [extracellular] <-> h [cytoplasm] + met-L [cytoplasm]

65. S methylmethionine permease
   h [extracellular] + mmet [extracellular] -> mmet [cytoplasm] + h [cytoplasm]

66. Nicotinic acid transport
   nac [extracellular] <-> nac [cytoplasm]

67. NADP transporter
   nadp [cytoplasm] <-> nadp [extracellular]

68. Sodium proton antiporter  HNA is 11
   na1 [cytoplasm] + h [extracellular] <-> h [cytoplasm] + na1 [extracellular]

69. N N bisformyl dityrosine transport  extracellular
   Nbfortyr [cytoplasm] -> Nbfortyr [extracellular]

70. Ammonia reversible transport
   nh4 [extracellular] <-> nh4 [cytoplasm]

71. Ammonia transport  efflux  cytosol to extracellular
   nh4 [cytoplasm] -> nh4 [extracellular]

72. Nmntp
   nmn [extracellular] + h [extracellular] -> h [cytoplasm] + nmn [cytoplasm]

73. O2 transport  diffusion
   o2 [extracellular] <-> o2 [cytoplasm]

74. Oxaloacetate transport, EC 5.3.2.2
   oaa [cytoplasm] <-> oaa [extracellular]

75. Octadecanoate  n C180  transport in via uniport
   ocdca [extracellular] -> ocdca [cytoplasm]

76. Octadecenoate  n C181  transport in via uniport
   ocdcea [extracellular] -> ocdcea [cytoplasm]

77. Octadecynoate  n C182  transport in via uniport
   ocdcya [extracellular] -> ocdcya [cytoplasm]

78. Orntithine reversible transport in via proton symport
   orn [extracellular] + h [extracellular] <-> h [cytoplasm] + orn [cytoplasm]

79. Phenylacetaldehyde transport  extracellular
   pacald [cytoplasm] <-> pacald [extracellular]

80. PAP reversible uniport
   pap [extracellular] <-> pap [cytoplasm]

81. Phosphate reversible transport via symport
   h [extracellular] + pi [extracellular] <-> pi [cytoplasm] + h [cytoplasm]

82. Pantothenate reversible transport via proton symport
   pnto-R [extracellular] + h [extracellular] <-> h [cytoplasm] + pnto-R [cytoplasm]

83. L proline reversible transport via proton symport
   h [extracellular] + pro-L [extracellular] <-> pro-L [cytoplasm] + h [cytoplasm]

84. Ribose transport in via proton symporter
   rib-D [extracellular] + h [extracellular] -> h [cytoplasm] + rib-D [cytoplasm]

85. D sorbitol transport via passive diffusion
   sbt-D [extracellular] <-> sbt-D [cytoplasm]

86. L sorbitol transport via passive diffusion
   sbt-L [extracellular] <-> sbt-L [cytoplasm]

87. Sulfite transport  efflux  cytosol to extracellular
   so3 [cytoplasm] -> so3 [extracellular]

88. Sulfate irreversible uniport
   so4 [extracellular] -> so4 [cytoplasm]

89. Spermine transport via proton antiport irreversible
   sprm [extracellular] + h [cytoplasm] -> sprm [cytoplasm] + h [extracellular]

90. L sorbose reversible transport
   srb-L [extracellular] <-> srb-L [cytoplasm]

91. Succinate transport via proton symport
   succ [extracellular] + h [extracellular] <-> h [cytoplasm] + succ [cytoplasm]

92. Thiamine transport in via proton symport
   h [extracellular] + thm [extracellular] -> thm [cytoplasm] + h [cytoplasm]

93. Thymine reversible transport via proton antiport
   thym [cytoplasm] + h [extracellular] <-> h [cytoplasm] + thym [extracellular]

94. Trehalose transport in via proton symporter
   tre [extracellular] + h [extracellular] -> tre [cytoplasm] + h [cytoplasm]

95. Fatty acid transport
   ttdca [extracellular] <-> ttdca [cytoplasm]

96. Urea reversible transport via proton symport  2 H
   urea [extracellular] + 2 h [extracellular] <-> 2 h [cytoplasm] + urea [cytoplasm]

97. Uridine transport in via proton symport
   uri [extracellular] + h [extracellular] -> h [cytoplasm] + uri [cytoplasm]

98. Xanthine reversible transport
   xan [extracellular] <-> xan [cytoplasm]

99. Xanthosine transport in via proton symport
   h [extracellular] + xtsn [extracellular] -> xtsn [cytoplasm] + h [cytoplasm]

100. D xylose reversible transport
   xyl-D [extracellular] <-> xyl-D [cytoplasm]

101. Xylitol transport via passive diffusion
   xylt [extracellular] <-> xylt [cytoplasm]

102. Zymosterol reversible transport
   zymst [extracellular] <-> zymst [cytoplasm]

103. Alpha ketoglutaratemalate transporter
   akg [cytoplasm] + mal-L [extracellular] <-> mal-L [cytoplasm] + akg [extracellular]

104. 2 oxoglutarate reversible transport via symport
   akg [extracellular] + h [extracellular] <-> akg [cytoplasm] + h [cytoplasm]

105. Glycerol transport via channel
   glyc [cytoplasm] <-> glyc [extracellular]

106. Glycerol transport via symport
   glyc [extracellular] + h [extracellular] -> h [cytoplasm] + glyc [cytoplasm]

107. Putrescine transport in via proton antiport  irreversible
   ptrc [extracellular] + h [cytoplasm] -> h [extracellular] + ptrc [cytoplasm]

108. Putrescine excretion  cytosol to extracellular
   ptrc [cytoplasm] -> ptrc [extracellular]

109. Pyruvate exchange  diffusion
   pyr [cytoplasm] -> pyr [extracellular]

110. Pyruvate transport in via proton symport
   h [extracellular] + pyr [extracellular] -> pyr [cytoplasm] + h [cytoplasm]

111. Spermidine transport in via proton antiport
   spmd [extracellular] + h [cytoplasm] -> spmd [cytoplasm] + h [extracellular]

112. Spermidine excretion  cytosol to extracellular
   spmd [cytoplasm] -> spmd [extracellular]